1386968.3 (emmamglass/PATHGENN): Primary bile acid biosynthesis
Organism: Francisella tularensis subsp. novicida PA10-7858
4 reactions and 4 genes.
The model file names no subsystems; reactions are grouped by the subsystem or pathway that their identifiers have in BiGG, VMH, KEGG or MetaCyc, so a group may be only a fragment of its pathway.
Identifiers like mey:TM49_20510 are KEGG genes, often of other species, which seem to stand in for this genome's matching genes.

- Glycochenodeoxycholate + H2O <=> Glycine + Chenodiol in the cytosol. Glycochenodeoxycholate amidohydrolase (EC 3.5.1.24), encoded by mey:TM49_20510 or nsa:Nitsa_1273 or dms:E8L03_19155 or bvs:BARVI_00680.
- Glycocholate + H2O <=> Cholate + Glycine in the cytosol. Glycocholate amidohydrolase (EC 3.5.1.24), encoded by mey:TM49_20510 or nsa:Nitsa_1273 or dms:E8L03_19155 or bvs:BARVI_00680.
- Taurocholate + H2O <=> Taurine + Cholate in the cytosol. Taurocholate amidohydrolase (EC 3.5.1.24), encoded by mey:TM49_20510 or nsa:Nitsa_1273 or dms:E8L03_19155 or bvs:BARVI_00680.
- Taurochenodeoxycholate + H2O <=> Taurine + Chenodiol in the cytosol. chenodeoxycholoyltaurine amidohydrolase (EC 3.5.1.24, 3.5.1.74), encoded by mey:TM49_20510 or nsa:Nitsa_1273 or dms:E8L03_19155 or bvs:BARVI_00680.

Genes: mey:TM49_20510, nsa:Nitsa_1273, dms:E8L03_19155, bvs:BARVI_00680